One subsystem of GCA_051201525.1 (dienerlab/2026_strain_course), a genome-scale metabolic model of an organism or community that the file does not name: 3 reactions and 3 genes.

- ATP + L-Aspartate <=> ADP + 4-Phospho-L-aspartate in the cytosol. ATP:L-aspartate 4-phosphotransferase (EC 2.7.2.4), encoded by CP170812_1_1873.
- Phosphate + NADP + L-Aspartate4-semialdehyde <=> H+ + NADPH + 4-Phospho-L-aspartate in the cytosol. L-Aspartate-4-semialdehyde:NADP+ oxidoreductase (phosphorylating) (EC 1.2.1.11), encoded by CP170812_1_1701.
- Pyruvate + L-Aspartate4-semialdehyde => H2O + H+ + (2S,4S)-4-Hydroxy-2,3,4,5-tetrahydrodipicolinate in the cytosol. L-Aspartate-4-semialdehyde hydro-lyase (adding pyruvate and cyclizing) (EC 4.3.3.7), encoded by CP170812_1_1702.

Subsystem: dipicolinate biosynthesis